Redox Metabolism in an organism or community that the file does not name
Subsystem of SRR9205866.asm1 (Gibbons-Lab/2021_microbiome_course_data), a genome-scale metabolic model of an organism or community that the file does not name. It holds 5 reactions and 8 genes.
The model file names no subsystems; reactions are grouped by the subsystem or pathway that their identifiers have in BiGG, VMH, KEGG or MetaCyc, so a group may be only a fragment of its pathway.

- Formaldehyde + H2O + Nicotinamide adenine dinucleotide => Formate + 2 H+ + Nicotinamide adenine dinucleotide - reduced in the cytosol. Aldehyde dehydrogenase  formaldehyde  NAD (EC 1.2.1.46), encoded by k141_39_2 or k141_59_71 or k141_68_144. Rhea 16425, 16426; KEGG R00604; MetaNetX MNXR95732.
- 2 H+ [cytosol] + Menaquinol 8 [cytosol] + 0.5 O2 [cytosol] => H2O [cytosol] + 2 H+ [extracellular space] + Menaquinone 8 [cytosol]. CYTBD2, encoded by k141_106_87 and k141_40_104. MetaNetX MNXR97032.
- Ethanolamine + Reduced FMN + O2 => Acetaldehyde + FMN C17H19N4O9P + Nitrite + 6 H+ in the cytosol. Nitronate Monooxygenase, encoded by k141_106_98.
- Carboxymycobactin T (R=8 carbon, final carbon is carboxyl group) [cytosol] + Iron (Fe3+) [extracellular space] => Iron(III) chelated carboxymycobactin T (R=8 carbon, final carbon is carboxyl group) [cytosol]. CMCBTFL, encoded by k141_114_123 and k141_114_125. MetaNetX MNXR96798.
- Iron(III) chelated carboxymycobactin T (R=8 carbon, final carbon is carboxyl group) => Carboxymycobactin T (R=8 carbon, final carbon is carboxyl group) + Iron (Fe3+) + H+ in the cytosol. CMCBTFU, encoded by k141_114_123 and k141_114_125. MetaNetX MNXR96799.